Exchange and demand reactions in Lactobacillus amylovorus GRL 1112
Subsystem of Lactobacillus amylovorus GRL 1112 (Tjmoutinho/Lactobacillus), a genome-scale metabolic model of Lactobacillus amylovorus GRL 1112. It holds 89 reactions.

Boundary reactions, extracellular, both ways: L-methionine R-oxide; Pb; Glycine; H+; L-alanylglycine; ala-L-Thr-L; ala-L-glu-L; Salicin; Cd2+; GLUM; D-Fructose; Glycerol-3-phosphate; H2O; Cu2+; D-Mannitol; Cys-Gly; L-Arginine; Ornithine; Maltose; Glycerol; Gly-Met; Phosphate; L-Methionine; Zn2+; ala-L-asp-L; Sucrose; Dulcose; Gly-Phe; D-Serine; L-Serine; D-Methionine; N-Acetyl-D-glucosamine; Gly-Cys; Ursin; XAN; Gly-Gln; Riboflavin; Amylotriose; Sorbitol; D-Alanine; Mg; D-Mannose; Gly-Tyr; fe3; Na+; Mn2+; Co2+; L-Methionine S-oxide; Hg2+; Ala-Leu; gly-asp-L; D-Glucose; TRHL; HYXN; gly-pro-L; Maltohexaose; Gly-Leu; O2; gly-glu-L; Ala-Gln; Uracil; L-Glutamine; met-L-ala-L; gly-asn-L; K+; Ala-His; Thiamin; CELB; CO2; Menaquinone 7; NADP; L-Isoleucine; Putrescine; Adenosine; Cobinamide; Sulfate; Guanosine; CoA; Spermidine; Folate; L-Lysine; L-Valine; Heme; L-Tryptophan; meso-2,6-Diaminopimelate; Ca2+; ocdca; Cl-.

Boundary reactions, cytosol, both ways: Biomass.